Triacylglycerol Degradation TG(18:1(9Z)/18:2(9Z,12Z)/20:1(13Z)) (SMP0012813, PW013676)

Organism: Arabidopsis thaliana
Category: Metabolite Pathway / Metabolic

Summary:
In higher plants, the primary seed storage reserve is triacylglycerol rather than carbohydrates. Thus, triacylglycerol degradation is an important pathway from which plants obtain energy for growth. First, triacylglycerol lipase, an enzyme localized to the oil body (storage vacuole) membrane, catalyzes the conversion of a triglyceride into a 1,2-diglyceride. Second, the predicted enzyme diglyceride lipase (coloured orange in the image) is theorized to catalyze the conversion of a 1,2-diglyceride iinto a 2-acylglycerol. Third, a 2-acylglycerol is spontaneously converted into a 1-monoglyceride. Fourth, acylhydrolase catalyzes the conversion of a 1-monoglyceride into glycerol. Fifth, glycerol kinase catalyzes the conversion of glycerol into glycerol 3-phosphate. Sixth, glycerol-3-phosphate dehydrogenase (coloured dark green in the image), localized to the mitochondrial inner membrane, catalyzes the conversion of glycerol 3-phosphate into glycerone phosphate.

Reactions and transport:
1. Water + TG(18:1(9Z)/18:2(9Z,12Z)/20:1(13Z)) => Hydrogen Ion + Paullinic acid + DG(18:1(9Z)/18:2(9Z,12Z)/0:0); enzyme: triacylglycerol lipase (SDP1); EC 3.1.1.3
2. Water + DG(18:1(9Z)/18:2(9Z,12Z)/0:0) => Oleic acid + Hydrogen Ion + MG(0:0/18:2(9Z,12Z)/0:0); enzyme: diglyceride lipase (?); EC 3.1.1.34/3.1.1.79
3. MG(0:0/18:2(9Z,12Z)/0:0) => MG(18:2(9Z,12Z)/0:0/0:0); spontaneous
4. Water + MG(18:2(9Z,12Z)/0:0/0:0) => Glycerol + Linoleic acid + Hydrogen Ion; enzyme: acylhydrolase (DSEL); EC 3.1.1.23
5. Glycerol + Adenosine triphosphate <=> Adenosine diphosphate + Hydrogen Ion + Glycerol 3-phosphate; enzyme: glycerol kinase (NHO1); EC 2.7.1.30
6. Transport: Glycerol 3-phosphate [Cytosol] => Glycerol 3-phosphate [Mitochondrial Inner Membrane]; transporter: glycerol 3-phosphate transporter (?)
7. Glycerol 3-phosphate + an electron-transfer quinone => Glycerone phosphate + electron-transfer quinol; enzyme: glycerol-3-phosphate dehydrogenase (SDP6); EC 1.1.5.3

Linked pathways:
diacylglycerol and triacylglycerol biosynthesis via TG(18:1(9Z)/18:2(9Z,12Z)/20:1(13Z))

Proteins:
glycerol kinase (NHO1, Q9M8L4); acylhydrolase (DSEL, O49523); glycerol 3-phosphate transporter (?, Z0Z000); glycerol-3-phosphate dehydrogenase (SDP6, Q9SS48); diglyceride lipase (?, Z0Z000); triacylglycerol lipase (SDP1, Q9LZA6)

Metabolites:
Adenosine diphosphate; Adenosine triphosphate; DG(18:1(9Z)/18:2(9Z,12Z)/0:0); Glycerol; Glycerol 3-phosphate; Glycerone phosphate; Hydrogen Ion; Linoleic acid; MG(0:0/18:2(9Z,12Z)/0:0); MG(18:2(9Z,12Z)/0:0/0:0); Oleic acid; Paullinic acid; TG(18:1(9Z)/18:2(9Z,12Z)/20:1(13Z)); Water; an electron-transfer quinone; electron-transfer quinol

References:
PMID 22303259, PMID 21477884, PMID 14756771, PMID 12586344, PMID 11130712, PMID 27862469, PMID 11130713